Anaplerotic Reactions in Mus musculus
Subsystem of Published model iMM1415, a genome-scale metabolic model of Mus musculus. It holds 3 reactions and 2 genes.
The model file names no subsystems; reactions are grouped by the subsystem or pathway that their identifiers have in BiGG, VMH, KEGG or MetaCyc, so a group may be only a fragment of its pathway.

reaction | equation | compartment | EC | gene rule | PMID
ME2: Malic enzyme (NADP) | L-Malate + Nicotinamide adenine dinucleotide phosphate => CO2 + Nicotinamide adenine dinucleotide phosphate - reduced + Pyruvate | cytosol | 1.1.1.40 | Me1 | -
PPA: Inorganic diphosphatase | H2O + Diphosphate => H+ + 2 Phosphate | cytosol | 3.6.1.1 | Ppa1 | -
PPA2: Inorganic triphosphatase | H2O + Inorganic triphosphate => H+ + Phosphate + Diphosphate | cytosol | 3.6.1.25 | - | -

Genes: Me1, Ppa1